D-xylose degradation IV in an organism or community that the file does not name
Subsystem of 380_genome (pavan-kumar-s/community_modelling), a genome-scale metabolic model of an organism or community that the file does not name. It holds 6 reactions and 5 genes.

reaction | equation | compartment | EC | gene rule | PMID
rxn00324_c0: Glycolate:NADP+ oxidoreductase | NADP + Glycolate <-> H+ + Glyoxalate + NADPH | cytosol | 1.1.1.26 | NODE_8_231432_232358 | -
rxn00512_c0: Glycolate:NAD+ oxidoreductase | NAD + Glycolate -> H+ + Glyoxalate + NADH | cytosol | 1.1.1.26 | NODE_2_528923_529882 or NODE_8_231432_232358 or NODE_8_67321_66368 | -
rxn01011_c0: D-Glycerate:NAD+ 2-oxidoreductase | NAD + Glycerate <-> H+ + NADH + Hydroxypyruvate | cytosol | 1.1.1.81 | NODE_2_528923_529882 or NODE_8_231432_232358 or NODE_8_67321_66368 | -
rxn01307_c0: 2-dehydro-3-deoxy-L-pentonate glycolaldehyde-lyase (pyruvate-forming) | 2-Dehydro-3-deoxy-L-pentonate <-> Pyruvate + Glycolaldehyde | cytosol | 4.1.2.28 | NODE_3_12706_13572 | -
rxn01306_c0: 2-dehydro-3-deoxy-D-pentonate glycolaldehyde-lyase (pyruvate-forming) | 2-Dehydro-3-deoxy-D-xylonate <-> Pyruvate + Glycolaldehyde | cytosol | 4.1.2.28 | NODE_3_12706_13572 | -
rxn01753_c0: D-Xylonate hydro-lyase | D-Xylonate -> H2O + 2-Dehydro-3-deoxy-D-xylonate | cytosol | 4.2.1.82 | NODE_4_183594_185258 | -

Genes: NODE_8_231432_232358, NODE_2_528923_529882, NODE_8_67321_66368, NODE_3_12706_13572, NODE_4_183594_185258